SRR9274896.asm1 (Gibbons-Lab/2021_microbiome_course_data): Sulfur metabolism
Organism: an organism or community that the file does not name
5 reactions and 3 genes.
The model file names no subsystems; reactions are grouped by the subsystem or pathway that their identifiers have in BiGG, VMH, KEGG or MetaCyc, so a group may be only a fragment of its pathway.

- Adenosine 5'-phosphosulfate + Reduced thioredoxin -> AMP + 2 H+ + Sulfite + Oxidized thioredoxin in the cytosol. Adenosine 5'-phosphosulfate reductase; (EC 1.8.4.10), encoded by k141_1048_34 or k141_424_3.
- Reduced FMN + O2 + Taurine -> Aminoacetaldehyde + FMN C17H19N4O9P + H2O + H+ + Sulfite in the cytosol. FMNH2 dependent monooxygenase, no gene assigned.
- Aminoacetaldehyde + H2O + NAD+ <-> Glycine + 2 H+ + NADH in the cytosol. Aminoacetaldehyde oxidation, no gene assigned.
- Methanethiol + 3 H2O + 3 NADP+ <-> 4 H+ + Methanesulfonate + 3 NADPH in the cytosol. Metanesulfonate reductase  NADPH2 (EC 1.8.2.2), no gene assigned.
- 2 H+ [periplasm] + 3 Menaquinol 8 [cytosol] + Sulfite [periplasm] -> 3 H2O [periplasm] + Hydrogen sulfide [periplasm] + 3 Menaquinone 8 [cytosol]. Sulfite reductase (menaquinol) periplasmic, encoded by k141_1047_2.

Genes: k141_1048_34, k141_424_3, k141_1047_2